AGORA2 Acinetobacter baumannii AB5256: Exchange/demand reaction
Organism: Acinetobacter baumannii AB5256
160 reactions and 106 genes.

1. Demand for ATP, Cytosolic (DM_atp_c_)
   ATP + H2O => ADP + H+ + phosphate  (cytosol)
   MetaNetX MNXR892

2. DNA replication (dreplication)
   => DNA replication  (cytosol)
   Genes: unknown gene and H022_RS0100145 and H022_RS0106405 and H022_RS0118705 and unknown gene and H022_RS0105640 and unknown gene and H022_RS0108200 and H022_RS0108070 and H022_RS0101995 and (H022_RS0102710 or H022_RS0115675) and unknown gene and H022_RS0100150 and unknown gene and H022_RS0102370 and H022_RS0108010 and H022_RS0100135 and H022_RS0112800 and H022_RS0107195 and (H022_RS0106050 or H022_RS0119505) and H022_RS0108000 and H022_RS0112280 and H022_RS0108065

3. Protein biosynthesis (pbiosynthesis)
   => Protein biosynthesis  (cytosol)
   Genes: H022_RS0105140 and H022_RS0108330 and H022_RS0105145 and unknown gene and H022_RS0104120 and H022_RS0100815 and H022_RS0100155 and H022_RS0107900 and H022_RS0109895 and H022_RS0105715 and H022_RS0100765 and H022_RS0100865 and H022_RS0100840 and H022_RS0102860 and H022_RS0100830 and H022_RS0100870 and H022_RS0100780 and H022_RS0112080 and H022_RS0100895 and H022_RS0114225 and H022_RS0100775 and H022_RS0104190 and H022_RS0100455 and H022_RS0105170 and H022_RS0116475 and H022_RS0101320 and H022_RS0100825 and H022_RS0101100 and H022_RS0100790 and H022_RS0108325 and (H022_RS0106300 or H022_RS0117830) and H022_RS0108090 and H022_RS0116960 and H022_RS0100835 and H022_RS0103965 and H022_RS0100850 and H022_RS0106820 and H022_RS0106815 and H022_RS0101095 and H022_RS0100845 and H022_RS0106445 and H022_RS0103685 and H022_RS0106810 and H022_RS0100900 and H022_RS0105115 and H022_RS0106005 and H022_RS0103900 and H022_RS0100855 and H022_RS0101530 and H022_RS0104800 and H022_RS0100890 and H022_RS0103675 and H022_RS0100805 and H022_RS0117395 and H022_RS0105080 and H022_RS0103120 and H022_RS0106000 and H022_RS0116470 and H022_RS0100800 and H022_RS0109095 and H022_RS0100085 and unknown gene and H022_RS0116480 and H022_RS0103680 and H022_RS0100880 and H022_RS0103985 and H022_RS0101305 and H022_RS0105630 and H022_RS0100860 and H022_RS0100875 and H022_RS0100885 and H022_RS0100820 and H022_RS0100785 and H022_RS0100810 and H022_RS0105120 and H022_RS0100450 and H022_RS0103970

4. RNA transcription (rtranscription)
   => RNA transcription  (cytosol)
   Genes: H022_RS0100770 and H022_RS0106805 and H022_RS0104035 and unknown gene and H022_RS0102970 and H022_RS0106570 and H022_RS0106800 and unknown gene and H022_RS0101310 and H022_RS0117475 and H022_RS0100160 and unknown gene and H022_RS0118335

Boundary reactions, cytosol, leaves the system: 4-Hydroxy-benzyl alcohol; 5-deoxyribose; 5-Methylthio-D-ribose; S-Adenosyl-4-methylthio-2-oxobutanoate; Sodium; Biotin; 5-Deoxyadenosine; [ThiS protein].

Boundary reactions, extracellular space, both ways: 2-Hydroxyphenylacetate; 4-Aminobutanoate; 4-hydroxyphenylacetate; 7-Aminoclonazepam; Malonate; L-cysteate(1-); Acetate; Acetoacetate; Acetaldehyde; N-acetyl-D-glucosamine; Adenine; Adenosylcobalamin; 2-Oxoglutarate; D-alanine; L-alanine; L-alanyl-L-aspartate; L-alanyl-L-glutamine; L-alanyl-L-glutamate; L-alanylglycine; L-alanyl-L-histidine; L-alanyl-L-leucine; L-alanyl-L-threonine; Allantoin; 7-Amino Nitrozepam; Arbutin; L-arginine; L-aspartate; (R)-3-hydroxybutyrate; Butyrate; butanesulfonate; calcium(2+); Cob(I)alamin; Cob(II)alamin; Cadmium; L-cysteinylglycine; Chloramphenicol; Choline; Citrate; Chloride; Carbon dioxide; Co2+; cytosine; Cu2+; Cyanate; Clonazepam; 2,3-dihydroxicinnamic acid; 3-(2,3-Dihydroxyphenyl)propanoate; ethanesulfonate; Ethanol; Fe2+; Fe3+; Ferrichrome; D-Fructose; Fumarate; D-Galactarate; D-Galactonate; galactitol; D-Glucosamine; glycolaldehyde; D-glucose; D-glucarate(2-); L-glutamate; Glycine; Glycyl-L-asparagine; Glycyl-L-aspartate; glycine betaine; Gly-Cys; Glycyl-L-glutamine; Glycyl-L-glutamate; Glycylleucine; Glycyl-L-methionine; Glycylphenylalanine; Glycylproline; Glycyl-L-tyrosine; proton; Water; Hexadecanoate (n-C16:0); hexanesulfonate; Hg2+; L-histidine; Hypoxanthine; L-isoleucine; Isethionic acid; potassium; D-lactate; L-lactate; L-leucine; L-lysine; L-malate; Maltose; D-Mannose; methanol; D-Methionine; L-methionine; L-methionyl-L-alanine; L-methionine-R-sulfoxide; L-Methionine Sulfoxide; magnesium; Mn2+; D-Mannitol; 3-(n-Morpholino)Propanesulfonic Acid; Menaquinone 8; methanesulfonate; Sodium; Nicotinate; Nitrosochloramphenicol; Ammonium; Nitrite; Nitrate; Nitrazepam, Benzalin, Neozepam; O2; octadecanoate (n-C18:0); Ornithine; oxalate(2-); phenylacetate; Lead; L-phenylalanine; Protoheme; keto-phenylpyruvate; hydrogenphosphate; Pimelate; (R)-Pantothenate; Diphosphate; L-proline; Riboflavin; Salicin; D-glucitol; D-serine; L-serine; sulfate; Spermidine; Succinate; Sucrose; sulfoacetate; Taurine; Thiamin; Trehalose; L-tryptophan; thiosulfate(2-); tetradecanoate (n-C14:0); L-tyrosine; uracil; L-valine; Xanthine; Zinc.

Boundary reactions, cytosol, both ways: Produced biomass; Sulfur; Thiocarboxy-[ThiS protein].

Genes: H022_RS0100145, H022_RS0106405, H022_RS0118705, H022_RS0105640, H022_RS0108200, H022_RS0108070, H022_RS0101995, H022_RS0102710, H022_RS0115675, H022_RS0100150, H022_RS0102370, H022_RS0108010, H022_RS0100135, H022_RS0112800, H022_RS0107195, H022_RS0106050, H022_RS0119505, H022_RS0108000, H022_RS0112280, H022_RS0108065, H022_RS0105140, H022_RS0108330, H022_RS0105145, H022_RS0104120, H022_RS0100815, H022_RS0100155, H022_RS0107900, H022_RS0109895, H022_RS0105715, H022_RS0100765, H022_RS0100865, H022_RS0100840, H022_RS0102860, H022_RS0100830, H022_RS0100870, H022_RS0100780, H022_RS0112080, H022_RS0100895, H022_RS0114225, H022_RS0100775, H022_RS0104190, H022_RS0100455, H022_RS0105170, H022_RS0116475, H022_RS0101320, H022_RS0100825, H022_RS0101100, H022_RS0100790, H022_RS0108325, H022_RS0106300, H022_RS0117830, H022_RS0108090, H022_RS0116960, H022_RS0100835, H022_RS0103965, H022_RS0100850, H022_RS0106820, H022_RS0106815, H022_RS0101095, H022_RS0100845, H022_RS0106445, H022_RS0103685, H022_RS0106810, H022_RS0100900, H022_RS0105115, H022_RS0106005, H022_RS0103900, H022_RS0100855, H022_RS0101530, H022_RS0104800, H022_RS0100890, H022_RS0103675, H022_RS0100805, H022_RS0117395, H022_RS0105080, H022_RS0103120, H022_RS0106000, H022_RS0116470, H022_RS0100800, H022_RS0109095, H022_RS0100085, H022_RS0116480, H022_RS0103680, H022_RS0100880, H022_RS0103985, H022_RS0101305, H022_RS0105630, H022_RS0100860, H022_RS0100875, H022_RS0100885, H022_RS0100820, H022_RS0100785, H022_RS0100810, H022_RS0105120, H022_RS0100450, H022_RS0103970, H022_RS0100770, H022_RS0106805, H022_RS0104035, H022_RS0102970, H022_RS0106570, H022_RS0106800, H022_RS0101310, H022_RS0117475, H022_RS0100160, H022_RS0118335